Model Exported from COBRA Toolbox (hongzhonglu/yeast_GEM_multi_omics_analysis): Glycerolipid metabolism (part 1 of 2)
Organism: Saccharomyces cerevisiae S288C
255 reactions and 22 genes.

- D-glyceraldehyde + H+ + NADPH => glycerol + NADP(+) in the cytoplasm. alcohol dehydrogenase (glycerol, NADP), encoded by YPR1 [YDR368W] or GRE3 [YHR104W].
- glycerol + NADP(+) => glycerone + H+ + NADPH in the cytoplasm. glycerol dehydrogenase (NADP-dependent), encoded by GCY1 [YOR120W].
- ATP + glycerone => ADP + dihydroxyacetone phosphate + H+ in the cytoplasm. dihydroxyacetone kinase, encoded by DAK2 [YFL053W] or DAK1 [YML070W].
- ATP + glycerol => ADP + glycerol 3-phosphate + H+ in the cytoplasm. glycerol kinase, encoded by GUT1 [YHL032C].
- glycerol 3-phosphate + H2O => glycerol + phosphate in the cytoplasm. glycerol-3-phosphatase, encoded by GPP2 [YER062C] or GPP1 [YIL053W].
- 2 H+ + palmitoyl-CoA + glycerol 3-phosphate => CoA + 1-acyl-sn-glycerol 3-phosphate (16:0) in the cytoplasm. glycerol-3-phosphate acyltransferase (16:0), ER membrane, encoded by SCT1 [YBL011W] or GPT2 [YKR067W]. model.S(1281,1000) curated (PR #222)
- palmitoleoyl-CoA(4-) + 1-acyl-sn-glycerol 3-phosphate (16:0) => CoA + phosphatidate (1-16:0, 2-16:1) in the cytoplasm. 1-acyl-sn-glycerol-3-phosphate acyltransferase (1-16:0, 2-16:1), ER membrane, encoded by ALE1 [YOR175C].
- H2O + phosphatidate (1-16:0, 2-16:1) => 2 H+ + phosphate + diglyceride (1-16:0, 2-16:1) in the cytoplasm. PA phosphatase (1-16:0, 2-16:1), ER membrane, encoded by PAH1 [YMR165C]. model.S(1281,1036) curated (PR #222)
- diglyceride (1-16:0, 2-16:1) + phosphatidylethanolamine (1-16:0, 2-16:1) <=> triglyceride (1-16:0, 2-16:1, 3-16:1) + 1-acylglycerophosphoethanolamine (16:0) in the cytoplasm. PE (1-16:0, 2-16:1) diacylglycerol (1-16:0, 2-16:1) acyltransferase, ER membrane, encoded by LRO1 [YNR008W].
- diglyceride (1-16:0, 2-16:1) + phosphatidylethanolamine (1-16:1, 2-16:1) <=> triglyceride (1-16:0, 2-16:1, 3-16:1) + 1-acylglycerophosphoethanolamine (16:1) in the cytoplasm. PE (1-16:1, 2-16:1) diacylglycerol (1-16:0, 2-16:1) acyltransferase, ER membrane, encoded by LRO1 [YNR008W].
- diglyceride (1-16:0, 2-16:1) + phosphatidylethanolamine (1-18:0, 2-16:1) <=> triglyceride (1-16:0, 2-16:1, 3-16:1) + 1-acylglycerophosphoethanolamine (18:0) in the cytoplasm. PE (1-18:0, 2-16:1) diacylglycerol (1-16:0, 2-16:1) acyltransferase, ER membrane, encoded by LRO1 [YNR008W].
- diglyceride (1-16:0, 2-16:1) + phosphatidylethanolamine (1-18:1, 2-16:1) <=> triglyceride (1-16:0, 2-16:1, 3-16:1) + 1-acylglycerophosphoethanolamine (18:1) in the cytoplasm. PE (1-18:1, 2-16:1) diacylglycerol (1-16:0, 2-16:1) acyltransferase, ER membrane, encoded by LRO1 [YNR008W].
- diglyceride (1-16:0, 2-16:1) + phosphatidylcholine (1-16:0, 2-16:1) <=> triglyceride (1-16:0, 2-16:1, 3-16:1) + 1-acylglycerophosphocholine (16:0) in the cytoplasm. PC (1-16:0, 2-16:1) diacylglycerol (1-16:0, 2-16:1) acyltransferase, ER membrane, encoded by LRO1 [YNR008W].
- diglyceride (1-16:0, 2-16:1) + phosphatidylcholine (1-16:1, 2-16:1) <=> triglyceride (1-16:0, 2-16:1, 3-16:1) + 1-acylglycerophosphocholine (16:1) in the cytoplasm. PC (1-16:1, 2-16:1) diacylglycerol (1-16:0, 2-16:1) acyltransferase, ER membrane, encoded by LRO1 [YNR008W].
- diglyceride (1-16:0, 2-16:1) + phosphatidylcholine (1-18:0, 2-16:1) <=> triglyceride (1-16:0, 2-16:1, 3-16:1) + 1-acylglycerophosphocholine (18:0) in the cytoplasm. PC (1-18:0, 2-16:1) diacylglycerol (1-16:0, 2-16:1) acyltransferase, ER membrane, encoded by LRO1 [YNR008W].
- diglyceride (1-16:0, 2-16:1) + phosphatidylcholine (1-18:1, 2-16:1) <=> triglyceride (1-16:0, 2-16:1, 3-16:1) + 1-acylglycerophosphocholine (18:1) in the cytoplasm. PC (1-18:1, 2-16:1) diacylglycerol (1-16:0, 2-16:1) acyltransferase, ER membrane, encoded by LRO1 [YNR008W].
- diglyceride (1-16:0, 2-16:1) + phosphatidylcholine (1-18:1, 2-18:1) <=> triglyceride (1-16:0, 2-16:1, 3-18:1) + 1-acylglycerophosphocholine (18:1) in the cytoplasm. PC (1-18:1, 2-18:1) diacylglycerol (1-16:0, 2-16:1) acyltransferase, ER membrane, encoded by LRO1 [YNR008W].
- diglyceride (1-16:0, 2-16:1) + phosphatidylethanolamine (1-16:0, 2-18:1) <=> triglyceride (1-16:0, 2-16:1, 3-18:1) + 1-acylglycerophosphoethanolamine (16:0) in the cytoplasm. PE (1-16:0, 2-18:1) diacylglycerol (1-16:0, 2-16:1) acyltransferase, ER membrane, encoded by LRO1 [YNR008W].
- diglyceride (1-16:0, 2-16:1) + phosphatidylethanolamine (1-16:1, 2-18:1) <=> triglyceride (1-16:0, 2-16:1, 3-18:1) + 1-acylglycerophosphoethanolamine (16:1) in the cytoplasm. PE (1-16:1, 2-18:1) diacylglycerol (1-16:0, 2-16:1) acyltransferase, ER membrane, encoded by LRO1 [YNR008W].
- diglyceride (1-16:0, 2-16:1) + phosphatidylethanolamine (1-18:0, 2-18:1) <=> triglyceride (1-16:0, 2-16:1, 3-18:1) + 1-acylglycerophosphoethanolamine (18:0) in the cytoplasm. PE (1-18:0, 2-18:1) diacylglycerol (1-16:0, 2-16:1) acyltransferase, ER membrane, encoded by LRO1 [YNR008W].
- diglyceride (1-16:0, 2-16:1) + phosphatidylethanolamine (1-18:1, 2-18:1) <=> triglyceride (1-16:0, 2-16:1, 3-18:1) + 1-acylglycerophosphoethanolamine (18:1) in the cytoplasm. PE (1-18:1, 2-18:1) diacylglycerol (1-16:0, 2-16:1) acyltransferase, ER membrane, encoded by LRO1 [YNR008W].
- diglyceride (1-16:0, 2-16:1) + phosphatidylcholine (1-16:0, 2-18:1) <=> triglyceride (1-16:0, 2-16:1, 3-18:1) + 1-acylglycerophosphocholine (16:0) in the cytoplasm. PC (1-16:0, 2-18:1) diacylglycerol (1-16:0, 2-16:1) acyltransferase, ER membrane, encoded by LRO1 [YNR008W].
- diglyceride (1-16:0, 2-16:1) + phosphatidylcholine (1-16:1, 2-18:1) <=> triglyceride (1-16:0, 2-16:1, 3-18:1) + 1-acylglycerophosphocholine (16:1) in the cytoplasm. PC (1-16:1, 2-18:1) diacylglycerol (1-16:0, 2-16:1) acyltransferase, ER membrane, encoded by LRO1 [YNR008W].
- diglyceride (1-16:0, 2-16:1) + phosphatidylcholine (1-18:0, 2-18:1) <=> triglyceride (1-16:0, 2-16:1, 3-18:1) + 1-acylglycerophosphocholine (18:0) in the cytoplasm. PC (1-18:0, 2-18:1) diacylglycerol (1-16:0, 2-16:1) acyltransferase, ER membrane, encoded by LRO1 [YNR008W].
- diglyceride (1-16:1, 2-16:1) + phosphatidylcholine (1-18:0, 2-16:1) <=> triglyceride (1-16:1, 2-16:1, 3-16:1) + 1-acylglycerophosphocholine (18:0) in the cytoplasm. PC (1-18:0, 2-16:1) diacylglycerol (1-16:1, 2-16:1) acyltransferase, ER membrane, encoded by LRO1 [YNR008W].
- diglyceride (1-16:1, 2-16:1) + phosphatidylethanolamine (1-16:0, 2-16:1) <=> triglyceride (1-16:1, 2-16:1, 3-16:1) + 1-acylglycerophosphoethanolamine (16:0) in the cytoplasm. PE (1-16:0, 2-16:1) diacylglycerol (1-16:1, 2-16:1) acyltransferase, ER membrane, encoded by LRO1 [YNR008W].
- diglyceride (1-16:1, 2-16:1) + phosphatidylethanolamine (1-16:1, 2-16:1) <=> triglyceride (1-16:1, 2-16:1, 3-16:1) + 1-acylglycerophosphoethanolamine (16:1) in the cytoplasm. PE (1-16:1, 2-16:1) diacylglycerol (1-16:1, 2-16:1) acyltransferase, ER membrane, encoded by LRO1 [YNR008W].
- diglyceride (1-16:1, 2-16:1) + phosphatidylethanolamine (1-18:0, 2-16:1) <=> triglyceride (1-16:1, 2-16:1, 3-16:1) + 1-acylglycerophosphoethanolamine (18:0) in the cytoplasm. PE (1-18:0, 2-16:1) diacylglycerol (1-16:1, 2-16:1) acyltransferase, ER membrane, encoded by LRO1 [YNR008W].
- diglyceride (1-16:1, 2-16:1) + phosphatidylethanolamine (1-18:1, 2-16:1) <=> triglyceride (1-16:1, 2-16:1, 3-16:1) + 1-acylglycerophosphoethanolamine (18:1) in the cytoplasm. PE (1-18:1, 2-16:1) diacylglycerol (1-16:1, 2-16:1) acyltransferase, ER membrane, encoded by LRO1 [YNR008W].
- diglyceride (1-16:1, 2-16:1) + phosphatidylcholine (1-16:0, 2-16:1) <=> triglyceride (1-16:1, 2-16:1, 3-16:1) + 1-acylglycerophosphocholine (16:0) in the cytoplasm. PC (1-16:0, 2-16:1) diacylglycerol (1-16:1, 2-16:1) acyltransferase, ER membrane, encoded by LRO1 [YNR008W].
- diglyceride (1-16:1, 2-16:1) + phosphatidylcholine (1-16:1, 2-16:1) <=> triglyceride (1-16:1, 2-16:1, 3-16:1) + 1-acylglycerophosphocholine (16:1) in the cytoplasm. PC (1-16:1, 2-16:1) diacylglycerol (1-16:1, 2-16:1) acyltransferase, ER membrane, encoded by LRO1 [YNR008W].
- diglyceride (1-16:1, 2-16:1) + phosphatidylcholine (1-18:1, 2-16:1) <=> triglyceride (1-16:1, 2-16:1, 3-16:1) + 1-acylglycerophosphocholine (18:1) in the cytoplasm. PC (1-18:1, 2-16:1) diacylglycerol (1-16:1, 2-16:1) acyltransferase, ER membrane, encoded by LRO1 [YNR008W].
- diglyceride (1-16:1, 2-16:1) + phosphatidylcholine (1-18:1, 2-18:1) <=> triglyceride (1-16:1, 2-16:1, 3-18:1) + 1-acylglycerophosphocholine (18:1) in the cytoplasm. PC (1-18:1, 2-18:1) diacylglycerol (1-16:1, 2-16:1) acyltransferase, ER membrane, encoded by LRO1 [YNR008W].
- diglyceride (1-16:1, 2-16:1) + phosphatidylethanolamine (1-16:0, 2-18:1) <=> triglyceride (1-16:1, 2-16:1, 3-18:1) + 1-acylglycerophosphoethanolamine (16:0) in the cytoplasm. PE (1-16:0, 2-18:1) diacylglycerol (1-16:1, 2-16:1) acyltransferase, ER membrane, encoded by LRO1 [YNR008W].
- diglyceride (1-16:1, 2-16:1) + phosphatidylethanolamine (1-16:1, 2-18:1) <=> triglyceride (1-16:1, 2-16:1, 3-18:1) + 1-acylglycerophosphoethanolamine (16:1) in the cytoplasm. PE (1-16:1, 2-18:1) diacylglycerol (1-16:1, 2-16:1) acyltransferase, ER membrane, encoded by LRO1 [YNR008W].
- diglyceride (1-16:1, 2-16:1) + phosphatidylethanolamine (1-18:0, 2-18:1) <=> triglyceride (1-16:1, 2-16:1, 3-18:1) + 1-acylglycerophosphoethanolamine (18:0) in the cytoplasm. PE (1-18:0, 2-18:1) diacylglycerol (1-16:1, 2-16:1) acyltransferase, ER membrane, encoded by LRO1 [YNR008W].
- diglyceride (1-16:1, 2-16:1) + phosphatidylethanolamine (1-18:1, 2-18:1) <=> triglyceride (1-16:1, 2-16:1, 3-18:1) + 1-acylglycerophosphoethanolamine (18:1) in the cytoplasm. PE (1-18:1, 2-18:1) diacylglycerol (1-16:1, 2-16:1) acyltransferase, ER membrane, encoded by LRO1 [YNR008W].
- diglyceride (1-16:1, 2-16:1) + phosphatidylcholine (1-16:0, 2-18:1) <=> triglyceride (1-16:1, 2-16:1, 3-18:1) + 1-acylglycerophosphocholine (16:0) in the cytoplasm. PC (1-16:0, 2-18:1) diacylglycerol (1-16:1, 2-16:1) acyltransferase, ER membrane, encoded by LRO1 [YNR008W].
- diglyceride (1-16:1, 2-16:1) + phosphatidylcholine (1-16:1, 2-18:1) <=> triglyceride (1-16:1, 2-16:1, 3-18:1) + 1-acylglycerophosphocholine (16:1) in the cytoplasm. PC (1-16:1, 2-18:1) diacylglycerol (1-16:1, 2-16:1) acyltransferase, ER membrane, encoded by LRO1 [YNR008W].
- diglyceride (1-16:1, 2-16:1) + phosphatidylcholine (1-18:0, 2-18:1) <=> triglyceride (1-16:1, 2-16:1, 3-18:1) + 1-acylglycerophosphocholine (18:0) in the cytoplasm. PC (1-18:0, 2-18:1) diacylglycerol (1-16:1, 2-16:1) acyltransferase, ER membrane, encoded by LRO1 [YNR008W].
- diglyceride (1-18:0, 2-16:1) + phosphatidylcholine (1-18:0, 2-16:1) <=> triglyceride (1-18:0, 2-16:1, 3-16:1) + 1-acylglycerophosphocholine (18:0) in the cytoplasm. PC (1-18:0, 2-16:1) diacylglycerol (1-18:0, 2-16:1) acyltransferase, ER membrane, encoded by LRO1 [YNR008W].
- diglyceride (1-18:0, 2-16:1) + phosphatidylethanolamine (1-16:0, 2-16:1) <=> triglyceride (1-18:0, 2-16:1, 3-16:1) + 1-acylglycerophosphoethanolamine (16:0) in the cytoplasm. PE (1-16:0, 2-16:1) diacylglycerol (1-18:0, 2-16:1) acyltransferase, ER membrane, encoded by LRO1 [YNR008W].
- diglyceride (1-18:0, 2-16:1) + phosphatidylethanolamine (1-16:1, 2-16:1) <=> triglyceride (1-18:0, 2-16:1, 3-16:1) + 1-acylglycerophosphoethanolamine (16:1) in the cytoplasm. PE (1-16:1, 2-16:1) diacylglycerol (1-18:0, 2-16:1) acyltransferase, ER membrane, encoded by LRO1 [YNR008W].
- diglyceride (1-18:0, 2-16:1) + phosphatidylethanolamine (1-18:0, 2-16:1) <=> triglyceride (1-18:0, 2-16:1, 3-16:1) + 1-acylglycerophosphoethanolamine (18:0) in the cytoplasm. PE (1-18:0, 2-16:1) diacylglycerol (1-18:0, 2-16:1) acyltransferase, ER membrane, encoded by LRO1 [YNR008W].
- diglyceride (1-18:0, 2-16:1) + phosphatidylethanolamine (1-18:1, 2-16:1) <=> triglyceride (1-18:0, 2-16:1, 3-16:1) + 1-acylglycerophosphoethanolamine (18:1) in the cytoplasm. PE (1-18:1, 2-16:1) diacylglycerol (1-18:0, 2-16:1) acyltransferase, ER membrane, encoded by LRO1 [YNR008W].
- diglyceride (1-18:0, 2-16:1) + phosphatidylcholine (1-16:0, 2-16:1) <=> triglyceride (1-18:0, 2-16:1, 3-16:1) + 1-acylglycerophosphocholine (16:0) in the cytoplasm. PC (1-16:0, 2-16:1) diacylglycerol (1-18:0, 2-16:1) acyltransferase, ER membrane, encoded by LRO1 [YNR008W].
- diglyceride (1-18:0, 2-16:1) + phosphatidylcholine (1-16:1, 2-16:1) <=> triglyceride (1-18:0, 2-16:1, 3-16:1) + 1-acylglycerophosphocholine (16:1) in the cytoplasm. PC (1-16:1, 2-16:1) diacylglycerol (1-18:0, 2-16:1) acyltransferase, ER membrane, encoded by LRO1 [YNR008W].
- diglyceride (1-18:0, 2-16:1) + phosphatidylcholine (1-18:1, 2-16:1) <=> triglyceride (1-18:0, 2-16:1, 3-16:1) + 1-acylglycerophosphocholine (18:1) in the cytoplasm. PC (1-18:1, 2-16:1) diacylglycerol (1-18:0, 2-16:1) acyltransferase, ER membrane, encoded by LRO1 [YNR008W].
- diglyceride (1-18:0, 2-16:1) + phosphatidylcholine (1-18:1, 2-18:1) <=> triglyceride (1-18:0, 2-16:1, 3-18:1) + 1-acylglycerophosphocholine (18:1) in the cytoplasm. PC (1-18:1, 2-18:1) diacylglycerol (1-18:0, 2-16:1) acyltransferase, ER membrane, encoded by LRO1 [YNR008W].
- diglyceride (1-18:0, 2-16:1) + phosphatidylethanolamine (1-16:0, 2-18:1) <=> triglyceride (1-18:0, 2-16:1, 3-18:1) + 1-acylglycerophosphoethanolamine (16:0) in the cytoplasm. PE (1-16:0, 2-18:1) diacylglycerol (1-18:0, 2-16:1) acyltransferase, ER membrane, encoded by LRO1 [YNR008W].
- diglyceride (1-18:0, 2-16:1) + phosphatidylethanolamine (1-16:1, 2-18:1) <=> triglyceride (1-18:0, 2-16:1, 3-18:1) + 1-acylglycerophosphoethanolamine (16:1) in the cytoplasm. PE (1-16:1, 2-18:1) diacylglycerol (1-18:0, 2-16:1) acyltransferase, ER membrane, encoded by LRO1 [YNR008W].
- diglyceride (1-18:0, 2-16:1) + phosphatidylethanolamine (1-18:0, 2-18:1) <=> triglyceride (1-18:0, 2-16:1, 3-18:1) + 1-acylglycerophosphoethanolamine (18:0) in the cytoplasm. PE (1-18:0, 2-18:1) diacylglycerol (1-18:0, 2-16:1) acyltransferase, ER membrane, encoded by LRO1 [YNR008W].
- diglyceride (1-18:0, 2-16:1) + phosphatidylethanolamine (1-18:1, 2-18:1) <=> triglyceride (1-18:0, 2-16:1, 3-18:1) + 1-acylglycerophosphoethanolamine (18:1) in the cytoplasm. PE (1-18:1, 2-18:1) diacylglycerol (1-18:0, 2-16:1) acyltransferase, ER membrane, encoded by LRO1 [YNR008W].
- diglyceride (1-18:0, 2-16:1) + phosphatidylcholine (1-16:0, 2-18:1) <=> triglyceride (1-18:0, 2-16:1, 3-18:1) + 1-acylglycerophosphocholine (16:0) in the cytoplasm. PC (1-16:0, 2-18:1) diacylglycerol (1-18:0, 2-16:1) acyltransferase, ER membrane, encoded by LRO1 [YNR008W].
- diglyceride (1-18:0, 2-16:1) + phosphatidylcholine (1-16:1, 2-18:1) <=> triglyceride (1-18:0, 2-16:1, 3-18:1) + 1-acylglycerophosphocholine (16:1) in the cytoplasm. PC (1-16:1, 2-18:1) diacylglycerol (1-18:0, 2-16:1) acyltransferase, ER membrane, encoded by LRO1 [YNR008W].
- diglyceride (1-18:0, 2-16:1) + phosphatidylcholine (1-18:0, 2-18:1) <=> triglyceride (1-18:0, 2-16:1, 3-18:1) + 1-acylglycerophosphocholine (18:0) in the cytoplasm. PC (1-18:0, 2-18:1) diacylglycerol (1-18:0, 2-16:1) acyltransferase, ER membrane, encoded by LRO1 [YNR008W].
- diglyceride (1-18:1, 2-16:1) + phosphatidylcholine (1-18:0, 2-16:1) <=> triglyceride (1-18:1, 2-16:1, 3-16:1) + 1-acylglycerophosphocholine (18:0) in the cytoplasm. PC (1-18:0, 2-16:1) diacylglycerol (1-18:1, 2-16:1) acyltransferase, ER membrane, encoded by LRO1 [YNR008W].
- diglyceride (1-18:1, 2-16:1) + phosphatidylethanolamine (1-16:0, 2-16:1) <=> triglyceride (1-18:1, 2-16:1, 3-16:1) + 1-acylglycerophosphoethanolamine (16:0) in the cytoplasm. PE (1-16:0, 2-16:1) diacylglycerol (1-18:1, 2-16:1) acyltransferase, ER membrane, encoded by LRO1 [YNR008W].
- diglyceride (1-18:1, 2-16:1) + phosphatidylethanolamine (1-16:1, 2-16:1) <=> triglyceride (1-18:1, 2-16:1, 3-16:1) + 1-acylglycerophosphoethanolamine (16:1) in the cytoplasm. PE (1-16:1, 2-16:1) diacylglycerol (1-18:1, 2-16:1) acyltransferase, ER membrane, encoded by LRO1 [YNR008W].
- diglyceride (1-18:1, 2-16:1) + phosphatidylethanolamine (1-18:0, 2-16:1) <=> triglyceride (1-18:1, 2-16:1, 3-16:1) + 1-acylglycerophosphoethanolamine (18:0) in the cytoplasm. PE (1-18:0, 2-16:1) diacylglycerol (1-18:1, 2-16:1) acyltransferase, ER membrane, encoded by LRO1 [YNR008W].
- diglyceride (1-18:1, 2-16:1) + phosphatidylethanolamine (1-18:1, 2-16:1) <=> triglyceride (1-18:1, 2-16:1, 3-16:1) + 1-acylglycerophosphoethanolamine (18:1) in the cytoplasm. PE (1-18:1, 2-16:1) diacylglycerol (1-18:1, 2-16:1) acyltransferase, ER membrane, encoded by LRO1 [YNR008W].
- diglyceride (1-18:1, 2-16:1) + phosphatidylcholine (1-16:0, 2-16:1) <=> triglyceride (1-18:1, 2-16:1, 3-16:1) + 1-acylglycerophosphocholine (16:0) in the cytoplasm. PC (1-16:0, 2-16:1) diacylglycerol (1-18:1, 2-16:1) acyltransferase, ER membrane, encoded by LRO1 [YNR008W].
- diglyceride (1-18:1, 2-16:1) + phosphatidylcholine (1-16:1, 2-16:1) <=> triglyceride (1-18:1, 2-16:1, 3-16:1) + 1-acylglycerophosphocholine (16:1) in the cytoplasm. PC (1-16:1, 2-16:1) diacylglycerol (1-18:1, 2-16:1) acyltransferase, ER membrane, encoded by LRO1 [YNR008W].
- diglyceride (1-18:1, 2-16:1) + phosphatidylcholine (1-18:1, 2-16:1) <=> triglyceride (1-18:1, 2-16:1, 3-16:1) + 1-acylglycerophosphocholine (18:1) in the cytoplasm. PC (1-18:1, 2-16:1) diacylglycerol (1-18:1, 2-16:1) acyltransferase, ER membrane, encoded by LRO1 [YNR008W].
- diglyceride (1-18:1, 2-16:1) + phosphatidylcholine (1-18:1, 2-18:1) <=> triglyceride (1-18:1, 2-16:1, 3-18:1) + 1-acylglycerophosphocholine (18:1) in the cytoplasm. PC (1-18:1, 2-18:1) diacylglycerol (1-18:1, 2-16:1) acyltransferase, ER membrane, encoded by LRO1 [YNR008W].
- diglyceride (1-18:1, 2-16:1) + phosphatidylethanolamine (1-16:0, 2-18:1) <=> triglyceride (1-18:1, 2-16:1, 3-18:1) + 1-acylglycerophosphoethanolamine (16:0) in the cytoplasm. PE (1-16:0, 2-18:1) diacylglycerol (1-18:1, 2-16:1) acyltransferase, ER membrane, encoded by LRO1 [YNR008W].
- diglyceride (1-18:1, 2-16:1) + phosphatidylethanolamine (1-16:1, 2-18:1) <=> triglyceride (1-18:1, 2-16:1, 3-18:1) + 1-acylglycerophosphoethanolamine (16:1) in the cytoplasm. PE (1-16:1, 2-18:1) diacylglycerol (1-18:1, 2-16:1) acyltransferase, ER membrane, encoded by LRO1 [YNR008W].
- diglyceride (1-18:1, 2-16:1) + phosphatidylethanolamine (1-18:0, 2-18:1) <=> triglyceride (1-18:1, 2-16:1, 3-18:1) + 1-acylglycerophosphoethanolamine (18:0) in the cytoplasm. PE (1-18:0, 2-18:1) diacylglycerol (1-18:1, 2-16:1) acyltransferase, ER membrane, encoded by LRO1 [YNR008W].
- diglyceride (1-18:1, 2-16:1) + phosphatidylethanolamine (1-18:1, 2-18:1) <=> triglyceride (1-18:1, 2-16:1, 3-18:1) + 1-acylglycerophosphoethanolamine (18:1) in the cytoplasm. PE (1-18:1, 2-18:1) diacylglycerol (1-18:1, 2-16:1) acyltransferase, ER membrane, encoded by LRO1 [YNR008W].
- diglyceride (1-18:1, 2-16:1) + phosphatidylcholine (1-16:0, 2-18:1) <=> triglyceride (1-18:1, 2-16:1, 3-18:1) + 1-acylglycerophosphocholine (16:0) in the cytoplasm. PC (1-16:0, 2-18:1) diacylglycerol (1-18:1, 2-16:1) acyltransferase, ER membrane, encoded by LRO1 [YNR008W].
- diglyceride (1-18:1, 2-16:1) + phosphatidylcholine (1-16:1, 2-18:1) <=> triglyceride (1-18:1, 2-16:1, 3-18:1) + 1-acylglycerophosphocholine (16:1) in the cytoplasm. PC (1-16:1, 2-18:1) diacylglycerol (1-18:1, 2-16:1) acyltransferase, ER membrane, encoded by LRO1 [YNR008W].
- diglyceride (1-18:1, 2-16:1) + phosphatidylcholine (1-18:0, 2-18:1) <=> triglyceride (1-18:1, 2-16:1, 3-18:1) + 1-acylglycerophosphocholine (18:0) in the cytoplasm. PC (1-18:0, 2-18:1) diacylglycerol (1-18:1, 2-16:1) acyltransferase, ER membrane, encoded by LRO1 [YNR008W].
- diglyceride (1-16:0, 2-18:1) + phosphatidylcholine (1-18:0, 2-16:1) <=> triglyceride (1-16:0, 2-18:1, 3-16:1) + 1-acylglycerophosphocholine (18:0) in the cytoplasm. PC (1-18:0, 2-16:1) diacylglycerol (1-16:0, 2-18:1) acyltransferase, ER membrane, encoded by LRO1 [YNR008W].
- diglyceride (1-16:0, 2-18:1) + phosphatidylethanolamine (1-16:0, 2-16:1) <=> triglyceride (1-16:0, 2-18:1, 3-16:1) + 1-acylglycerophosphoethanolamine (16:0) in the cytoplasm. PE (1-16:0, 2-16:1) diacylglycerol (1-16:0, 2-18:1) acyltransferase, ER membrane, encoded by LRO1 [YNR008W].
- diglyceride (1-16:0, 2-18:1) + phosphatidylethanolamine (1-16:1, 2-16:1) <=> triglyceride (1-16:0, 2-18:1, 3-16:1) + 1-acylglycerophosphoethanolamine (16:1) in the cytoplasm. PE (1-16:1, 2-16:1) diacylglycerol (1-16:0, 2-18:1) acyltransferase, ER membrane, encoded by LRO1 [YNR008W].
- diglyceride (1-16:0, 2-18:1) + phosphatidylethanolamine (1-18:0, 2-16:1) <=> triglyceride (1-16:0, 2-18:1, 3-16:1) + 1-acylglycerophosphoethanolamine (18:0) in the cytoplasm. PE (1-18:0, 2-16:1) diacylglycerol (1-16:0, 2-18:1) acyltransferase, ER membrane, encoded by LRO1 [YNR008W].
- diglyceride (1-16:0, 2-18:1) + phosphatidylethanolamine (1-18:1, 2-16:1) <=> triglyceride (1-16:0, 2-18:1, 3-16:1) + 1-acylglycerophosphoethanolamine (18:1) in the cytoplasm. PE (1-18:1, 2-16:1) diacylglycerol (1-16:0, 2-18:1) acyltransferase, ER membrane, encoded by LRO1 [YNR008W].
- diglyceride (1-16:0, 2-18:1) + phosphatidylcholine (1-16:0, 2-16:1) <=> triglyceride (1-16:0, 2-18:1, 3-16:1) + 1-acylglycerophosphocholine (16:0) in the cytoplasm. PC (1-16:0, 2-16:1) diacylglycerol (1-16:0, 2-18:1) acyltransferase, ER membrane, encoded by LRO1 [YNR008W].
- diglyceride (1-16:0, 2-18:1) + phosphatidylcholine (1-16:1, 2-16:1) <=> triglyceride (1-16:0, 2-18:1, 3-16:1) + 1-acylglycerophosphocholine (16:1) in the cytoplasm. PC (1-16:1, 2-16:1) diacylglycerol (1-16:0, 2-18:1) acyltransferase, ER membrane, encoded by LRO1 [YNR008W].
- diglyceride (1-16:0, 2-18:1) + phosphatidylcholine (1-18:1, 2-16:1) <=> triglyceride (1-16:0, 2-18:1, 3-16:1) + 1-acylglycerophosphocholine (18:1) in the cytoplasm. PC (1-18:1, 2-16:1) diacylglycerol (1-16:0, 2-18:1) acyltransferase, ER membrane, encoded by LRO1 [YNR008W].
- diglyceride (1-16:0, 2-18:1) + phosphatidylcholine (1-18:1, 2-18:1) <=> triglyceride (1-16:0, 2-18:1, 3-18:1) + 1-acylglycerophosphocholine (18:1) in the cytoplasm. PC (1-18:1, 2-18:1) diacylglycerol (1-16:0, 2-18:1) acyltransferase, ER membrane, encoded by LRO1 [YNR008W].
- diglyceride (1-16:0, 2-18:1) + phosphatidylethanolamine (1-16:0, 2-18:1) <=> triglyceride (1-16:0, 2-18:1, 3-18:1) + 1-acylglycerophosphoethanolamine (16:0) in the cytoplasm. PE (1-16:0, 2-18:1) diacylglycerol (1-16:0, 2-18:1) acyltransferase, ER membrane, encoded by LRO1 [YNR008W].
- diglyceride (1-16:0, 2-18:1) + phosphatidylethanolamine (1-16:1, 2-18:1) <=> triglyceride (1-16:0, 2-18:1, 3-18:1) + 1-acylglycerophosphoethanolamine (16:1) in the cytoplasm. PE (1-16:1, 2-18:1) diacylglycerol (1-16:0, 2-18:1) acyltransferase, ER membrane, encoded by LRO1 [YNR008W].
- diglyceride (1-16:0, 2-18:1) + phosphatidylethanolamine (1-18:0, 2-18:1) <=> triglyceride (1-16:0, 2-18:1, 3-18:1) + 1-acylglycerophosphoethanolamine (18:0) in the cytoplasm. PE (1-18:0, 2-18:1) diacylglycerol (1-16:0, 2-18:1) acyltransferase, ER membrane, encoded by LRO1 [YNR008W].
- diglyceride (1-16:0, 2-18:1) + phosphatidylethanolamine (1-18:1, 2-18:1) <=> triglyceride (1-16:0, 2-18:1, 3-18:1) + 1-acylglycerophosphoethanolamine (18:1) in the cytoplasm. PE (1-18:1, 2-18:1) diacylglycerol (1-16:0, 2-18:1) acyltransferase, ER membrane, encoded by LRO1 [YNR008W].
- diglyceride (1-16:0, 2-18:1) + phosphatidylcholine (1-16:0, 2-18:1) <=> triglyceride (1-16:0, 2-18:1, 3-18:1) + 1-acylglycerophosphocholine (16:0) in the cytoplasm. PC (1-16:0, 2-18:1) diacylglycerol (1-16:0, 2-18:1) acyltransferase, ER membrane, encoded by LRO1 [YNR008W].
- diglyceride (1-16:0, 2-18:1) + phosphatidylcholine (1-16:1, 2-18:1) <=> triglyceride (1-16:0, 2-18:1, 3-18:1) + 1-acylglycerophosphocholine (16:1) in the cytoplasm. PC (1-16:1, 2-18:1) diacylglycerol (1-16:0, 2-18:1) acyltransferase, ER membrane, encoded by LRO1 [YNR008W].
- diglyceride (1-16:0, 2-18:1) + phosphatidylcholine (1-18:0, 2-18:1) <=> triglyceride (1-16:0, 2-18:1, 3-18:1) + 1-acylglycerophosphocholine (18:0) in the cytoplasm. PC (1-18:0, 2-18:1) diacylglycerol (1-16:0, 2-18:1) acyltransferase, ER membrane, encoded by LRO1 [YNR008W].
- diglyceride (1-16:1, 2-18:1) + phosphatidylcholine (1-18:0, 2-16:1) <=> triglyceride (1-16:1, 2-18:1, 3-16:1) + 1-acylglycerophosphocholine (18:0) in the cytoplasm. PC (1-18:0, 2-16:1) diacylglycerol (1-16:1, 2-18:1) acyltransferase, ER membrane, encoded by LRO1 [YNR008W].
- diglyceride (1-16:1, 2-18:1) + phosphatidylethanolamine (1-16:0, 2-16:1) <=> triglyceride (1-16:1, 2-18:1, 3-16:1) + 1-acylglycerophosphoethanolamine (16:0) in the cytoplasm. PE (1-16:0, 2-16:1) diacylglycerol (1-16:1, 2-18:1) acyltransferase, ER membrane, encoded by LRO1 [YNR008W].
- diglyceride (1-16:1, 2-18:1) + phosphatidylethanolamine (1-16:1, 2-16:1) <=> triglyceride (1-16:1, 2-18:1, 3-16:1) + 1-acylglycerophosphoethanolamine (16:1) in the cytoplasm. PE (1-16:1, 2-16:1) diacylglycerol (1-16:1, 2-18:1) acyltransferase, ER membrane, encoded by LRO1 [YNR008W].
- diglyceride (1-16:1, 2-18:1) + phosphatidylethanolamine (1-18:0, 2-16:1) <=> triglyceride (1-16:1, 2-18:1, 3-16:1) + 1-acylglycerophosphoethanolamine (18:0) in the cytoplasm. PE (1-18:0, 2-16:1) diacylglycerol (1-16:1, 2-18:1) acyltransferase, ER membrane, encoded by LRO1 [YNR008W].
- diglyceride (1-16:1, 2-18:1) + phosphatidylethanolamine (1-18:1, 2-16:1) <=> triglyceride (1-16:1, 2-18:1, 3-16:1) + 1-acylglycerophosphoethanolamine (18:1) in the cytoplasm. PE (1-18:1, 2-16:1) diacylglycerol (1-16:1, 2-18:1) acyltransferase, ER membrane, encoded by LRO1 [YNR008W].
- diglyceride (1-16:1, 2-18:1) + phosphatidylcholine (1-16:0, 2-16:1) <=> triglyceride (1-16:1, 2-18:1, 3-16:1) + 1-acylglycerophosphocholine (16:0) in the cytoplasm. PC (1-16:0, 2-16:1) diacylglycerol (1-16:1, 2-18:1) acyltransferase, ER membrane, encoded by LRO1 [YNR008W].
- diglyceride (1-16:1, 2-18:1) + phosphatidylcholine (1-16:1, 2-16:1) <=> triglyceride (1-16:1, 2-18:1, 3-16:1) + 1-acylglycerophosphocholine (16:1) in the cytoplasm. PC (1-16:1, 2-16:1) diacylglycerol (1-16:1, 2-18:1) acyltransferase, ER membrane, encoded by LRO1 [YNR008W].
- diglyceride (1-16:1, 2-18:1) + phosphatidylcholine (1-18:1, 2-16:1) <=> triglyceride (1-16:1, 2-18:1, 3-16:1) + 1-acylglycerophosphocholine (18:1) in the cytoplasm. PC (1-18:1, 2-16:1) diacylglycerol (1-16:1, 2-18:1) acyltransferase, ER membrane, encoded by LRO1 [YNR008W].
- diglyceride (1-16:1, 2-18:1) + phosphatidylcholine (1-18:1, 2-18:1) <=> triglyceride (1-16:1, 2-18:1, 3-18:1) + 1-acylglycerophosphocholine (18:1) in the cytoplasm. PC (1-18:1, 2-18:1) diacylglycerol (1-16:1, 2-18:1) acyltransferase, ER membrane, encoded by LRO1 [YNR008W].
- diglyceride (1-16:1, 2-18:1) + phosphatidylethanolamine (1-16:0, 2-18:1) <=> triglyceride (1-16:1, 2-18:1, 3-18:1) + 1-acylglycerophosphoethanolamine (16:0) in the cytoplasm. PE (1-16:0, 2-18:1) diacylglycerol (1-16:1, 2-18:1) acyltransferase, ER membrane, encoded by LRO1 [YNR008W].
- diglyceride (1-16:1, 2-18:1) + phosphatidylethanolamine (1-16:1, 2-18:1) <=> triglyceride (1-16:1, 2-18:1, 3-18:1) + 1-acylglycerophosphoethanolamine (16:1) in the cytoplasm. PE (1-16:1, 2-18:1) diacylglycerol (1-16:1, 2-18:1) acyltransferase, ER membrane, encoded by LRO1 [YNR008W].
- diglyceride (1-16:1, 2-18:1) + phosphatidylethanolamine (1-18:0, 2-18:1) <=> triglyceride (1-16:1, 2-18:1, 3-18:1) + 1-acylglycerophosphoethanolamine (18:0) in the cytoplasm. PE (1-18:0, 2-18:1) diacylglycerol (1-16:1, 2-18:1) acyltransferase, ER membrane, encoded by LRO1 [YNR008W].
- diglyceride (1-16:1, 2-18:1) + phosphatidylethanolamine (1-18:1, 2-18:1) <=> triglyceride (1-16:1, 2-18:1, 3-18:1) + 1-acylglycerophosphoethanolamine (18:1) in the cytoplasm. PE (1-18:1, 2-18:1) diacylglycerol (1-16:1, 2-18:1) acyltransferase, ER membrane, encoded by LRO1 [YNR008W].
- diglyceride (1-16:1, 2-18:1) + phosphatidylcholine (1-16:0, 2-18:1) <=> triglyceride (1-16:1, 2-18:1, 3-18:1) + 1-acylglycerophosphocholine (16:0) in the cytoplasm. PC (1-16:0, 2-18:1) diacylglycerol (1-16:1, 2-18:1) acyltransferase, ER membrane, encoded by LRO1 [YNR008W].
- diglyceride (1-16:1, 2-18:1) + phosphatidylcholine (1-16:1, 2-18:1) <=> triglyceride (1-16:1, 2-18:1, 3-18:1) + 1-acylglycerophosphocholine (16:1) in the cytoplasm. PC (1-16:1, 2-18:1) diacylglycerol (1-16:1, 2-18:1) acyltransferase, ER membrane, encoded by LRO1 [YNR008W].
- diglyceride (1-16:1, 2-18:1) + phosphatidylcholine (1-18:0, 2-18:1) <=> triglyceride (1-16:1, 2-18:1, 3-18:1) + 1-acylglycerophosphocholine (18:0) in the cytoplasm. PC (1-18:0, 2-18:1) diacylglycerol (1-16:1, 2-18:1) acyltransferase, ER membrane, encoded by LRO1 [YNR008W].
- diglyceride (1-18:0, 2-18:1) + phosphatidylcholine (1-18:0, 2-16:1) <=> triglyceride (1-18:0, 2-18:1, 3-16:1) + 1-acylglycerophosphocholine (18:0) in the cytoplasm. PC (1-18:0, 2-16:1) diacylglycerol (1-18:0, 2-18:1) acyltransferase, ER membrane, encoded by LRO1 [YNR008W].
- diglyceride (1-18:0, 2-18:1) + phosphatidylethanolamine (1-16:0, 2-16:1) <=> triglyceride (1-18:0, 2-18:1, 3-16:1) + 1-acylglycerophosphoethanolamine (16:0) in the cytoplasm. PE (1-16:0, 2-16:1) diacylglycerol (1-18:0, 2-18:1) acyltransferase, ER membrane, encoded by LRO1 [YNR008W].
- diglyceride (1-18:0, 2-18:1) + phosphatidylethanolamine (1-16:1, 2-16:1) <=> triglyceride (1-18:0, 2-18:1, 3-16:1) + 1-acylglycerophosphoethanolamine (16:1) in the cytoplasm. PE (1-16:1, 2-16:1) diacylglycerol (1-18:0, 2-18:1) acyltransferase, ER membrane, encoded by LRO1 [YNR008W].
- diglyceride (1-18:0, 2-18:1) + phosphatidylethanolamine (1-18:0, 2-16:1) <=> triglyceride (1-18:0, 2-18:1, 3-16:1) + 1-acylglycerophosphoethanolamine (18:0) in the cytoplasm. PE (1-18:0, 2-16:1) diacylglycerol (1-18:0, 2-18:1) acyltransferase, ER membrane, encoded by LRO1 [YNR008W].
- diglyceride (1-18:0, 2-18:1) + phosphatidylethanolamine (1-18:1, 2-16:1) <=> triglyceride (1-18:0, 2-18:1, 3-16:1) + 1-acylglycerophosphoethanolamine (18:1) in the cytoplasm. PE (1-18:1, 2-16:1) diacylglycerol (1-18:0, 2-18:1) acyltransferase, ER membrane, encoded by LRO1 [YNR008W].
- diglyceride (1-18:0, 2-18:1) + phosphatidylcholine (1-16:0, 2-16:1) <=> triglyceride (1-18:0, 2-18:1, 3-16:1) + 1-acylglycerophosphocholine (16:0) in the cytoplasm. PC (1-16:0, 2-16:1) diacylglycerol (1-18:0, 2-18:1) acyltransferase, ER membrane, encoded by LRO1 [YNR008W].
- diglyceride (1-18:0, 2-18:1) + phosphatidylcholine (1-16:1, 2-16:1) <=> triglyceride (1-18:0, 2-18:1, 3-16:1) + 1-acylglycerophosphocholine (16:1) in the cytoplasm. PC (1-16:1, 2-16:1) diacylglycerol (1-18:0, 2-18:1) acyltransferase, ER membrane, encoded by LRO1 [YNR008W].
- diglyceride (1-18:0, 2-18:1) + phosphatidylcholine (1-18:1, 2-16:1) <=> triglyceride (1-18:0, 2-18:1, 3-16:1) + 1-acylglycerophosphocholine (18:1) in the cytoplasm. PC (1-18:1, 2-16:1) diacylglycerol (1-18:0, 2-18:1) acyltransferase, ER membrane, encoded by LRO1 [YNR008W].
- diglyceride (1-18:0, 2-18:1) + phosphatidylcholine (1-18:1, 2-18:1) <=> triglyceride (1-18:0, 2-18:1, 3-18:1) + 1-acylglycerophosphocholine (18:1) in the cytoplasm. PC (1-18:1, 2-18:1) diacylglycerol (1-18:0, 2-18:1) acyltransferase, ER membrane, encoded by LRO1 [YNR008W].
- diglyceride (1-18:0, 2-18:1) + phosphatidylethanolamine (1-16:0, 2-18:1) <=> triglyceride (1-18:0, 2-18:1, 3-18:1) + 1-acylglycerophosphoethanolamine (16:0) in the cytoplasm. PE (1-16:0, 2-18:1) diacylglycerol (1-18:0, 2-18:1) acyltransferase, ER membrane, encoded by LRO1 [YNR008W].
- diglyceride (1-18:0, 2-18:1) + phosphatidylethanolamine (1-16:1, 2-18:1) <=> triglyceride (1-18:0, 2-18:1, 3-18:1) + 1-acylglycerophosphoethanolamine (16:1) in the cytoplasm. PE (1-16:1, 2-18:1) diacylglycerol (1-18:0, 2-18:1) acyltransferase, ER membrane, encoded by LRO1 [YNR008W].
- diglyceride (1-18:0, 2-18:1) + phosphatidylethanolamine (1-18:0, 2-18:1) <=> triglyceride (1-18:0, 2-18:1, 3-18:1) + 1-acylglycerophosphoethanolamine (18:0) in the cytoplasm. PE (1-18:0, 2-18:1) diacylglycerol (1-18:0, 2-18:1) acyltransferase, ER membrane, encoded by LRO1 [YNR008W].
- diglyceride (1-18:0, 2-18:1) + phosphatidylethanolamine (1-18:1, 2-18:1) <=> triglyceride (1-18:0, 2-18:1, 3-18:1) + 1-acylglycerophosphoethanolamine (18:1) in the cytoplasm. PE (1-18:1, 2-18:1) diacylglycerol (1-18:0, 2-18:1) acyltransferase, ER membrane, encoded by LRO1 [YNR008W].
- diglyceride (1-18:0, 2-18:1) + phosphatidylcholine (1-16:0, 2-18:1) <=> triglyceride (1-18:0, 2-18:1, 3-18:1) + 1-acylglycerophosphocholine (16:0) in the cytoplasm. PC (1-16:0, 2-18:1) diacylglycerol (1-18:0, 2-18:1) acyltransferase, ER membrane, encoded by LRO1 [YNR008W].